One subsystem of 1193534.0 (lanl/friendlyNets), a genome-scale metabolic model of uncultured Flavonifractor sp.: 33 reactions and 17 genes.
The model file names no subsystems; reactions are grouped by the subsystem or pathway that their identifiers have in BiGG, VMH, KEGG or MetaCyc, so a group may be only a fragment of its pathway.

reaction | equation | compartment | EC | gene rule | PMID
ATP:cob(I)yrinic acid-a,c-diamide Cobeta-adenosyltransferase | Cob(I)yrinate diamide + ATP + H+ => Triphosphate + Adenosyl cobyrinate diamide | cytosol | 2.5.1.17 | SCJ56611.1 | -
adenosylcobyric acid synthase (glutamine-hydrolysing) | 4 H2O + 4 ATP + 4 L-Glutamine + Adenosyl cobyrinate diamide => 4 ADP + 4 Phosphate + 4 L-Glutamate + 4 H+ + Adenosylcobyric acid | cytosol | 6.3.5.10 | SCI85113.1 | -
L-Glutamate:tRNA(Glu) ligase (AMP-forming) | tRNA-Glu + ATP + L-Glutamate => L-Glutamyl-tRNA-Glu + PPi + AMP + H+ | cytosol | 6.1.1.17, 6.1.1.24 | SCJ60529.1 or SCJ60529.1 | -
L-glutamate-semialdehyde: NADP+ oxidoreductase(L-glutamyl-tRNA(Glu)-forming) | NADPH + H+ + L-Glutamyl-tRNA-Glu => NADP + L-Glutamate1-semialdehyde + tRNA-Glu | cytosol | 1.2.1.70 | - | -
(S)-4-Amino-5-oxopentanoate 4,5-aminomutase | L-Glutamate1-semialdehyde => 5-Aminolevulinate | cytosol | 5.4.3.8 | - | -
5-aminolevulinate hydro-lyase (adding 5-aminolevulinate and cyclizing; porphobilinogen-forming) | 2 5-Aminolevulinate => 2 H2O + H+ + Porphobilinogen | cytosol | 4.2.1.24 | - | -
porphobilinogen:(4-[2-carboxyethyl]-3-[carboxymethyl]pyrrol-2-yl)methyltransferase (hydrolysing) | 4 Porphobilinogen + H2O => Hydroxymethylbilane + 4 NH3 | cytosol | 2.5.1.61, 4.3.1.8 | - | -
Hydroxymethylbilane hydro-lyase(cyclizing) | Hydroxymethylbilane => UroporphyrinogenIII + H2O | cytosol | 4.2.1.75 | - | -
S-Adenosyl-L-methionine:uroporphyrin-III C-methyltransferase | 2 S-Adenosyl-L-methionine + UroporphyrinogenIII => 2 S-Adenosyl-homocysteine + H+ + Precorrin 2 | cytosol | 2.1.1.107 | - | -
cobalt-precorrin-4 methyltransferase | S-Adenosyl-L-methionine + Cobalt-precorrin 4 <=> S-Adenosyl-homocysteine + Cobalt-precorrin 5 + H+ | cytosol | 2.1.1.133 | SCJ35362.1 | -
S-adenosyl-L-methionine:cobalt-precorrin-5B (C1)-methyltransferase | S-Adenosyl-L-methionine + Cobalt-precorrin 5B <=> Cobalt-precorrin 6 + S-Adenosyl-homocysteine + H+ | cytosol | 2.1.1.195 | SCJ35306.1 | -
precorrin-3B C17-methyltransferase | Cobalt-precorrin 3 + S-Adenosyl-L-methionine <=> S-Adenosyl-homocysteine + Cobalt-precorrin 4 | cytosol | 2.1.1.131 | SCJ35421.1 | -
rxn07588 | Cobalt-precorrin 6B + S-Adenosyl-L-methionine <=> S-Adenosyl-homocysteine + H+ + Cobalt-precorrin 7 | cytosol | 2.1.1.-, 2.1.1.132 | SCJ35492.1 | -
S-adenosyl-L-methionine:cobalt-precorrin-7 C5-methyltransferase | S-Adenosyl-L-methionine + Cobalt-precorrin 7 <=> S-Adenosyl-homocysteine + H+ + Cobalt-precorrin 8 | cytosol | 2.1.1.289 | SCJ35492.1 | -
S-adenosyl-L-methionine:cobalt-factor-II C20-methyltransferase | S-Adenosyl-L-methionine + Cobalt-precorrin 2 <=> Cobalt-factor III + S-Adenosyl-homocysteine + H+ | cytosol | 2.1.1.151 | SCJ35334.1 | -
precorrin-8X methylmutase | Cobalt-precorrin 8 + 2 H+ <=> Cobyrinate | cytosol | 5.4.1.2, 5.4.99.60 | SCJ35525.1 | -
cobyrinate:L-glutamine amido-ligase (ADP-forming) | 2 H2O + 2 ATP + 2 L-Glutamine + Cobyrinate => Cob(II)yrinate diamide + 2 ADP + 2 Phosphate + 2 L-Glutamate + 2 H+ | cytosol | 6.3.5.11 | SCI85411.1 | -
S-adenosyl-L-methionine:precorrin-7 C15-methyltransferase (C-12-decarboxylating) | Cobalt-precorrin 7 + S-Adenosyl-L-methionine => CO2 + S-Adenosyl-homocysteine + Cobalt-precorrin 8 | cytosol | 2.1.1.196 | SCJ35492.1 | -
cobalt-precorrin 5A acylhydrolase | H2O + Cobalt-precorrin 5 <=> Cobalt-precorrin 5B + Acetaldehyde | cytosol | 3.7.1.12 | SCJ35389.1 | -
S-Adenosyl-L-methionine:uroporphyrin-III C-methyltransferase | Precorrin 2 + NAD => Sirohydrochlorin + NADH + 2 H+ | cytosol | 1.3.1.76 | - | -
S-Adenosyl-L-methionine:uroporphyrin-III C-methyltransferase | Sirohydrochlorin + Fe2+ => 2 H+ + Siroheme | cytosol | 4.99.1.4 | - | -
adenosylcobyric acid:(R)-1-aminopropan-2-yl phosphate ligase | (R)-1-Aminopropan-2-yl phosphate + Adenosylcobyric acid + ATP => Adenosyl cobinamide phosphate + ADP + Phosphate + H+ | cytosol | 6.3.1.10 | SCI85189.1 | -
Adenosyl cobinamide phosphate guanyltransferase | GTP + Adenosyl cobinamide phosphate => PPi + H+ + Adenosylcobinamide-GDP | cytosol | 2.7.7.62 | - | -
Adenosylcobalamin 5'-phosphate synthase | Adenosylcobinamide-GDP + alpha-Ribazole <=> Calomide + H+ + GMP | cytosol | 2.7.8.26 | SCI85292.1 | -
adenosylcobyric acid:(R)-1-aminopropan-2-ol ligase (ADP-forming) | 1-Aminopropan-2-ol + ATP + Adenosylcobyric acid => ADP + Phosphate + H+ + Adenosyl cobinamide | cytosol | 6.3.1.10 | SCI85189.1 | -
Adenosyl cobinamide kinase | ATP + Adenosyl cobinamide => ADP + H+ + Adenosyl cobinamide phosphate | cytosol | 2.7.1.156 | - | -
L-threonine-O-3-phosphate carboxy-lyase | L-Threonine phosphate + H+ => CO2 + (R)-1-Aminopropan-2-yl phosphate | cytosol | 4.1.1.81 | SCI85152.1 | -
ATP:cobinamide Cobeta-adenosyltransferase | Cobinamide + ATP + H+ => Adenosyl cobinamide + Triphosphate | cytosol | 2.5.1.17 | SCJ56611.1 | -
ATP:cob(I)alamin Co-beta-adenosyltransferase | ATP + Cbl => Calomide + Triphosphate | cytosol | 2.5.1.17 | SCJ56611.1 | -
Nicotinate-nucleotide:dimethylbenzimidazole phospho-D-ribosyltransferase | Dimethylbenzimidazole + Nicotinate ribonucleotide <=> H+ + Niacin + alpha-Ribazole 5'-phosphate | cytosol | 2.4.2.21 | SCI85366.1 | -
alpha-ribazole 5-phosphate phosphatase | alpha-Ribazole 5'-phosphate + H2O => alpha-Ribazole + Phosphate | cytosol | 3.1.3.73 | SCI85222.1 | -
precorrin-6Y:NADP+ oxidoreductase | Precorrin 6B + NADP <=> Precorrin 6A + NADPH + H+ | cytosol | 1.3.1.54 | SCJ35457.1 | -
7(1)-hydroxychlorophyll-a:NADP+ oxidoreductase | 7(1)-Hydroxychlorophyll a + NADP => Chlorophyll b + NADPH + H+ | cytosol | 1.1.1.294 | - | -

Subsystem: Porphyrin and chlorophyll metabolism